akk_GCF_018847135.1 (Zhangjyfree/fast-mic-manuscript): PWY2
Organism: an organism or community that the file does not name
4 reactions and 2 genes.

1. hydrogen-peroxide:hydrogen-peroxide oxidoreductase (rxn00006_c0), EC 1.11.1.6, 1.11.1.21
   2 H2O2 → 2 H2O + O2  (cytosol)
   Genes: NZ_CP072025_1_2456 or NZ_CP072025_1_594

2. methanol:hydrogen-peroxide oxidoreductase (rxn00427_c0), EC 1.11.1.6, 1.11.1.21
   H2O2 + Methanol → 2 H2O + Formaldehyde  (cytosol)
   Genes: NZ_CP072025_1_2456 or NZ_CP072025_1_594

3. Hydorogen-peroxide:hydrogen-peroxide oxidoreductase (rxn01932_c0), EC 1.11.1.6, 1.11.1.21
   3 O2 + 2 3-Hydroxyanthranilate → 3 H2O2 + Cinnavalininate  (cytosol)
   Genes: NZ_CP072025_1_2456 or NZ_CP072025_1_594

4. Hydorogen-peroxide:hydrogen-peroxide oxidoreductase (rxn11962_c0), EC 1.11.1.6, 1.11.1.21
   4 O2 + 2 3-Hydroxyanthranilate → 2 H+ + 2 H2O2 + Cinnavalininate + 2 O2-  (cytosol)
   Genes: NZ_CP072025_1_2456 or NZ_CP072025_1_594